Pathway: Metabolic pathways - Hymenobacter sublimis (part 2 of 7)
KEGG pathway hsb01100
Organism: Hymenobacter sublimis (Prokaryotes > Bacteria > Bacteroidota > Hymenobacter)
Derived from the reference map by orthology, which does not show that the pathway is active here.
Only part of this genome's gene assignments is listed here.

Deoxyribonucleotide biosynthesis, ADP/GDP/CDP/UDP => dATP/dGTP/dCTP/dUTP (module M00053, complete in this genome):
1. ADP <=> dADP. dADP + Thioredoxin disulfide + H2O <=> Thioredoxin + ADP (R02017, EC 1.17.4.1). Catalysed by ribonucleoside-diphosphate reductase alpha chain: MWH26_17290; ribonucleoside-diphosphate reductase beta chain: MWH26_17280.
2. dADP <=> dATP. ATP + dADP <=> ADP + dATP (R01137, EC 2.7.4.6). Catalysed by nucleoside-diphosphate kinase: MWH26_01340.
3. New starting compound: GDP <=> dGDP. dGDP + Thioredoxin disulfide + H2O <=> GDP + Thioredoxin (R02019, EC 1.17.4.1). Catalysed by ribonucleoside-diphosphate reductase alpha chain: MWH26_17290; ribonucleoside-diphosphate reductase beta chain: MWH26_17280.
4. dGDP <=> dGTP. ATP + dGDP <=> ADP + dGTP (R01857, EC 2.7.4.6). Catalysed by nucleoside-diphosphate kinase: MWH26_01340.
5. New starting compound: CDP <=> dCDP. dCDP + Thioredoxin disulfide + H2O <=> Thioredoxin + CDP (R02024, EC 1.17.4.1). Catalysed by ribonucleoside-diphosphate reductase alpha chain: MWH26_17290; ribonucleoside-diphosphate reductase beta chain: MWH26_17280.
6. dCDP <=> dCTP. ATP + dCDP <=> ADP + dCTP (R02326, EC 2.7.4.6). Catalysed by nucleoside-diphosphate kinase: MWH26_01340.
7. New starting compound: UDP <=> dUDP. dUDP + Thioredoxin disulfide + H2O <=> Thioredoxin + UDP (R02018, EC 1.17.4.1). Catalysed by ribonucleoside-diphosphate reductase alpha chain: MWH26_17290; ribonucleoside-diphosphate reductase beta chain: MWH26_17280.
8. dUDP <=> dUTP. ATP + dUDP <=> ADP + dUTP (R02331, EC 2.7.4.6). Catalysed by nucleoside-diphosphate kinase: MWH26_01340.

Gluconeogenesis, oxaloacetate => fructose-6P (module M00003, complete in this genome):
1. Oxaloacetate <=> Phosphoenolpyruvate. ATP + Oxaloacetate <=> ADP + Phosphoenolpyruvate + CO2 (R00341, EC 4.1.1.49). Catalysed by phosphoenolpyruvate carboxykinase (ATP): pckA (MWH26_09365).
2. Phosphoenolpyruvate <=> 2-Phospho-D-glycerate. 2-Phospho-D-glycerate <=> Phosphoenolpyruvate + H2O (R00658, EC 4.2.1.11). Catalysed by enolase 1/2/3: eno (MWH26_14770).
3. 2-Phospho-D-glycerate <=> 3-Phospho-D-glycerate (R01518, EC 5.4.2.12). Catalysed by 2,3-bisphosphoglycerate-independent phosphoglycerate mutase: gpmI (MWH26_17510).
4. 3-Phospho-D-glycerate <=> 3-Phospho-D-glyceroyl phosphate. ATP + 3-Phospho-D-glycerate <=> ADP + 3-Phospho-D-glyceroyl phosphate (R01512, EC 2.7.2.3). Catalysed by phosphoglycerate kinase: MWH26_04550.
5. 3-Phospho-D-glyceroyl phosphate <=> D-Glyceraldehyde 3-phosphate. D-Glyceraldehyde 3-phosphate + Orthophosphate + NAD+ <=> 3-Phospho-D-glyceroyl phosphate + NADH + H+ (R01061, EC 1.2.1.12). Catalysed by glyceraldehyde 3-phosphate dehydrogenase (phosphorylating): gap (MWH26_09965).
6. D-Glyceraldehyde 3-phosphate <=> Glycerone phosphate (R01015, EC 5.3.1.1). Catalysed by triosephosphate isomerase (TIM): tpiA (MWH26_00885).
7. Glycerone phosphate + D-Glyceraldehyde 3-phosphate <=> D-Fructose 1,6-bisphosphate. D-Fructose 1,6-bisphosphate <=> Glycerone phosphate + D-Glyceraldehyde 3-phosphate (R01068, EC 4.1.2.13). Catalysed by fructose-bisphosphate aldolase, class II: fbaA (MWH26_02460); fructose-bisphosphate aldolase, class I: MWH26_13870.
8. D-Fructose 1,6-bisphosphate <=> D-Fructose 6-phosphate. D-Fructose 1,6-bisphosphate + H2O <=> D-Fructose 6-phosphate + Orthophosphate (R00762, EC 3.1.3.11). Catalysed by fructose-1,6-bisphosphatase I: fbp (MWH26_05220), fbp (MWH26_07210).

Tryptophan biosynthesis, chorismate => tryptophan (module M00023, complete in this genome):
1. Chorismate <=> Anthranilate. Chorismate + Ammonia <=> Anthranilate + Pyruvate + H2O (R00985, EC 4.1.3.27). Catalysed by anthranilate synthase component I: MWH26_05830; anthranilate synthase component II: MWH26_00535, MWH26_05835. Alternatively: Chorismate + L-Glutamine <=> Anthranilate + Pyruvate + L-Glutamate (R00986, EC 4.1.3.27). Catalysed by anthranilate synthase component I: MWH26_05830; anthranilate synthase component II: MWH26_00535, MWH26_05835.
2. Anthranilate <=> N-(5-Phospho-D-ribosyl)anthranilate. N-(5-Phospho-D-ribosyl)anthranilate + Diphosphate <=> Anthranilate + 5-Phospho-alpha-D-ribose 1-diphosphate (R01073, EC 2.4.2.18). Catalysed by anthranilate phosphoribosyltransferase: trpD (MWH26_05840).
3. N-(5-Phospho-D-ribosyl)anthranilate <=> 1-(2-Carboxyphenylamino)-1-deoxy-D-ribulose 5-phosphate (R03509, EC 5.3.1.24). Catalysed by phosphoribosylanthranilate isomerase: MWH26_05850, MWH26_08375.
4. 1-(2-Carboxyphenylamino)-1-deoxy-D-ribulose 5-phosphate <=> Indoleglycerol phosphate. 1-(2-Carboxyphenylamino)-1-deoxy-D-ribulose 5-phosphate <=> Indoleglycerol phosphate + CO2 + H2O (R03508, EC 4.1.1.48). Catalysed by indole-3-glycerol phosphate synthase: trpC (MWH26_05845).
5. Indoleglycerol phosphate <=> L-Tryptophan. L-Serine + Indoleglycerol phosphate <=> L-Tryptophan + D-Glyceraldehyde 3-phosphate + H2O (R02722, EC 4.2.1.20). Catalysed by tryptophan synthase alpha chain: trpA (MWH26_05860); tryptophan synthase beta chain: trpB (MWH26_05855).

Lycopene biosynthesis, geranylgeranyl-PP => lycopene (module M00097, complete in this genome):
1. Geranylgeranyl diphosphate <=> Prephytoene diphosphate. 2 Geranylgeranyl diphosphate <=> Diphosphate + Prephytoene diphosphate (R02065, EC 2.5.1.32). Catalysed by 15-cis-phytoene synthase: MWH26_04105.
2. Prephytoene diphosphate <=> 15-cis-Phytoene. Prephytoene diphosphate <=> Diphosphate + 15-cis-Phytoene (R04218, EC 2.5.1.32). Catalysed by 15-cis-phytoene synthase: MWH26_04105.
3. 15-cis-Phytoene <=> 15,9'-dicis-Phytofluene. Reaction R09653.
4. 15,9'-dicis-Phytofluene <=> 9,15,9'-tricis-zeta-Carotene. Reaction R09654.
5. 9,15,9'-tricis-zeta-Carotene <=> 9,9'-dicis-zeta-Carotene. Reaction R09655.
6. 9,9'-dicis-zeta-Carotene <=> 7,9,9'-tricis-Neurosporene. Reaction R09656.
7. 7,9,9'-tricis-Neurosporene <=> 7,9,7',9'-tetracis-Lycopene. Reaction R09658.
8. 7,9,7',9'-tetracis-Lycopene <=> Lycopene. Reaction R07512.
9. From the product of step 2: 15-cis-Phytoene <=> all-trans-Phytofluene. 15-cis-Phytoene + Acceptor <=> all-trans-Phytofluene + Reduced acceptor (R09692, EC 1.3.99.28, 1.3.99.29, 1.3.99.31). Catalysed by phytoene desaturase: crtI (MWH26_04100).
10. all-trans-Phytofluene <=> all-trans-zeta-Carotene. all-trans-Phytofluene + Acceptor <=> all-trans-zeta-Carotene + Reduced acceptor (R04787, EC 1.3.99.28, 1.3.99.29, 1.3.99.31). Catalysed by phytoene desaturase: crtI.
11. all-trans-zeta-Carotene <=> all-trans-Neurosporene. all-trans-zeta-Carotene + Reduced acceptor + Oxygen <=> all-trans-Neurosporene + 2 H2O + Acceptor (R04798, EC 1.3.99.26, 1.3.99.28, 1.3.99.31). Catalysed by phytoene desaturase: crtI.
12. all-trans-Neurosporene <=> Lycopene. all-trans-Neurosporene + Reduced acceptor + Oxygen <=> Lycopene + Acceptor + 2 H2O (R04800, EC 1.3.99.26, 1.3.99.31). Catalysed by phytoene desaturase: crtI.

Guanine ribonucleotide biosynthesis, IMP => GDP,GTP (module M00050, complete in this genome):
1. IMP <=> Xanthosine 5'-phosphate. IMP + NAD+ + H2O <=> Xanthosine 5'-phosphate + NADH + H+ (R01130, EC 1.1.1.205). Catalysed by IMP dehydrogenase: guaB (MWH26_14360).
2. Xanthosine 5'-phosphate <=> GMP. ATP + Xanthosine 5'-phosphate + Ammonia <=> AMP + Diphosphate + GMP (R01230, EC 6.3.5.2). Catalysed by GMP synthase (glutamine-hydrolysing): guaA (MWH26_06125). Alternatively: ATP + Xanthosine 5'-phosphate + L-Glutamine + H2O <=> AMP + Diphosphate + GMP + L-Glutamate (R01231, EC 6.3.5.2). Catalysed by GMP synthase (glutamine-hydrolysing): guaA.
3. GMP <=> GDP. ATP + GMP <=> ADP + GDP (R00332, EC 2.7.4.8). Catalysed by guanylate kinase: gmk (MWH26_15045).
4. GDP <=> GTP. ATP + GDP <=> ADP + GTP (R00330, EC 2.7.4.6). Catalysed by nucleoside-diphosphate kinase: MWH26_01340.

Pyrimidine ribonucleotide biosynthesis, UMP => UDP/UTP,CDP/CTP (module M00052, complete in this genome):
1. UMP <=> UDP. ATP + UMP <=> ADP + UDP (R00158, EC 2.7.4.22). Catalysed by uridylate kinase: pyrH (MWH26_15030).
2. UDP <=> UTP. ATP + UDP <=> ADP + UTP (R00156, EC 2.7.4.6). Catalysed by nucleoside-diphosphate kinase: MWH26_01340.
3. UTP <=> CTP. ATP + UTP + Ammonia <=> ADP + Orthophosphate + CTP (R00571, EC 6.3.4.2). Catalysed by CTP synthase: MWH26_12660. Alternatively: ATP + UTP + L-Glutamine + H2O <=> ADP + Orthophosphate + CTP + L-Glutamate (R00573, EC 6.3.4.2). Catalysed by CTP synthase: MWH26_12660.
4. CTP <=> CDP. ATP + CDP <=> ADP + CTP (R00570, EC 2.7.4.6). Catalysed by nucleoside-diphosphate kinase: MWH26_01340.

ADP-LDmanHep biosynthesis, sedoheptulose-7P => ADP-LDmanHep (module M00064, complete in this genome):
1. Sedoheptulose 7-phosphate <=> D-glycero-beta-D-manno-Heptose 7-phosphate (R05645, EC 5.3.1.28). Catalysed by D-sedoheptulose 7-phosphate isomerase: lpcA (MWH26_00955).
2. D-glycero-beta-D-manno-Heptose 7-phosphate <=> D-glycero-beta-D-manno-Heptose 1,7-bisphosphate. ATP + D-glycero-beta-D-manno-Heptose 7-phosphate <=> ADP + D-glycero-beta-D-manno-Heptose 1,7-bisphosphate (R05646, EC 2.7.1.167). Catalysed by D-glycero-beta-D-manno-heptose-7-phosphate kinase: MWH26_03630.
3. D-glycero-beta-D-manno-Heptose 1,7-bisphosphate <=> D-glycero-beta-D-manno-Heptose 1-phosphate. D-glycero-beta-D-manno-Heptose 1,7-bisphosphate + H2O <=> D-glycero-beta-D-manno-Heptose 1-phosphate + Orthophosphate (R05647, EC 3.1.3.82). Catalysed by D-glycero-D-manno-heptose 1,7-bisphosphate phosphatase: MWH26_12195.
4. D-glycero-beta-D-manno-Heptose 1-phosphate <=> ADP-D-glycero-beta-D-manno-heptose. ATP + D-glycero-beta-D-manno-Heptose 1-phosphate <=> Diphosphate + ADP-D-glycero-beta-D-manno-heptose (R05644, EC 2.7.7.70). Catalysed by D-glycero-beta-D-manno-heptose 1-phosphate adenylyltransferase: rfaE2 (MWH26_18305).
5. ADP-D-glycero-beta-D-manno-heptose <=> ADP-L-glycero-beta-D-manno-heptose (R05176, EC 5.1.3.20). Catalysed by ADP-L-glycero-D-manno-heptose 6-epimerase: rfaD (MWH26_12330).

Pentose phosphate pathway, non-oxidative phase, fructose-6P => ribose-5P (module M00007, complete in this genome):
1. D-Fructose 6-phosphate + D-Glyceraldehyde 3-phosphate <=> D-Erythrose 4-phosphate + D-Xylulose 5-phosphate (R01067, EC 2.2.1.1). Catalysed by transketolase: MWH26_10295, MWH26_10310, tkt (MWH26_10985).
2. D-Erythrose 4-phosphate + D-Fructose 6-phosphate <=> Sedoheptulose 7-phosphate + D-Glyceraldehyde 3-phosphate. Sedoheptulose 7-phosphate + D-Glyceraldehyde 3-phosphate <=> D-Erythrose 4-phosphate + D-Fructose 6-phosphate (R08575, EC 2.2.1.2). Catalysed by transaldolase: fsa (MWH26_06140), tal (MWH26_10990).
3. Sedoheptulose 7-phosphate + D-Glyceraldehyde 3-phosphate <=> D-Ribose 5-phosphate + D-Xylulose 5-phosphate (R01641, EC 2.2.1.1). Catalysed by transketolase: MWH26_10295, MWH26_10310, tkt.
4. D-Xylulose 5-phosphate <=> D-Ribulose 5-phosphate. D-Ribulose 5-phosphate <=> D-Xylulose 5-phosphate (R01529, EC 5.1.3.1). Catalysed by ribulose-phosphate 3-epimerase: rpe (MWH26_08400).
5. D-Ribulose 5-phosphate <=> D-Ribose 5-phosphate. D-Ribose 5-phosphate <=> D-Ribulose 5-phosphate (R01056, EC 5.3.1.6). Catalysed by ribose 5-phosphate isomerase B: rpiB (MWH26_17850).

Coenzyme A biosynthesis, pantothenate => CoA (module M00120, complete in this genome):
1. Pantothenate <=> D-4'-Phosphopantothenate. ATP + Pantothenate <=> ADP + D-4'-Phosphopantothenate (R03018, EC 2.7.1.33). Catalysed by type III pantothenate kinase: MWH26_18180.
2. D-4'-Phosphopantothenate <=> (R)-4'-Phosphopantothenoyl-L-cysteine. CTP + D-4'-Phosphopantothenate + L-Cysteine <=> CMP + Diphosphate + (R)-4'-Phosphopantothenoyl-L-cysteine (R04231, EC 6.3.2.5). Catalysed by phosphopantothenoylcysteine decarboxylase / phosphopantothenate---cysteine ligase: MWH26_03005.
3. (R)-4'-Phosphopantothenoyl-L-cysteine <=> Pantetheine 4'-phosphate. (R)-4'-Phosphopantothenoyl-L-cysteine <=> Pantetheine 4'-phosphate + CO2 (R03269, EC 4.1.1.36). Catalysed by phosphopantothenoylcysteine decarboxylase / phosphopantothenate---cysteine ligase: MWH26_03005.
4. Pantetheine 4'-phosphate <=> Dephospho-CoA. ATP + Pantetheine 4'-phosphate <=> Diphosphate + Dephospho-CoA (R03035, EC 2.7.7.3). Catalysed by pantetheine-phosphate adenylyltransferase: coaD (MWH26_11615).
5. Dephospho-CoA <=> CoA. ATP + Dephospho-CoA <=> ADP + CoA (R00130, EC 2.7.1.24). Catalysed by dephospho-CoA kinase: coaE (MWH26_18505).

Biotin biosynthesis, pimeloyl-ACP/CoA => biotin (module M00123, complete in this genome):
1. Pimeloyl-[acyl-carrier protein] <=> 8-Amino-7-oxononanoate. Pimeloyl-[acyl-carrier protein] + L-Alanine <=> 8-Amino-7-oxononanoate + Acyl-carrier protein + CO2 (R10124, EC 2.3.1.47). Catalysed by 8-amino-7-oxononanoate synthase: MWH26_05310.
2. New starting compound: Pimeloyl-CoA <=> 8-Amino-7-oxononanoate. Pimeloyl-CoA + L-Alanine <=> 8-Amino-7-oxononanoate + CoA + CO2 (R03210, EC 2.3.1.47). Catalysed by 8-amino-7-oxononanoate synthase: MWH26_05310.
3. 8-Amino-7-oxononanoate <=> 7,8-Diaminononanoate. S-Adenosyl-L-methionine + 8-Amino-7-oxononanoate <=> S-Adenosyl-4-methylthio-2-oxobutanoate + 7,8-Diaminononanoate (R03231, EC 2.6.1.62). Catalysed by adenosylmethionine---8-amino-7-oxononanoate aminotransferase: bioA (MWH26_05295).
4. 7,8-Diaminononanoate <=> Dethiobiotin. ATP + 7,8-Diaminononanoate + CO2 <=> ADP + Orthophosphate + Dethiobiotin (R03182, EC 6.3.3.3). Catalysed by dethiobiotin synthetase: bioD (MWH26_05300).
5. Dethiobiotin <=> Biotin. Dethiobiotin + Sulfur donor + 2 S-Adenosyl-L-methionine + 2 e- + 2 H+ <=> Biotin + 2 L-Methionine + 2 5'-Deoxyadenosine (R01078, EC 2.8.1.6). Catalysed by biotin synthase: bioB (MWH26_05320).

Adenine ribonucleotide biosynthesis, IMP => ADP,ATP (module M00049, complete in this genome):
1. IMP <=> N6-(1,2-Dicarboxyethyl)-AMP. GTP + IMP + L-Aspartate <=> GDP + Orthophosphate + N6-(1,2-Dicarboxyethyl)-AMP (R01135, EC 6.3.4.4). Catalysed by adenylosuccinate synthase: MWH26_12270.
2. N6-(1,2-Dicarboxyethyl)-AMP <=> AMP. N6-(1,2-Dicarboxyethyl)-AMP <=> Fumarate + AMP (R01083, EC 4.3.2.2). Catalysed by adenylosuccinate lyase: purB.
3. AMP <=> ADP. ATP + AMP <=> 2 ADP (R00127, EC 2.7.4.3). Catalysed by adenylate kinase: MWH26_02810.
4. ADP <=> ATP. ATP + NDP <=> ADP + Nucleoside triphosphate (R00331, EC 2.7.4.6). Catalysed by nucleoside-diphosphate kinase: MWH26_01340.

CMP-KDO biosynthesis, ribulose-5P => CMP-KDO (module M00063, complete in this genome):
1. D-Ribulose 5-phosphate <=> D-Arabinose 5-phosphate. D-Arabinose 5-phosphate <=> D-Ribulose 5-phosphate (R01530, EC 5.3.1.13). Catalysed by arabinose-5-phosphate isomerase: MWH26_14085.
2. D-Arabinose 5-phosphate <=> 3-Deoxy-D-manno-octulosonate 8-phosphate. 3-Deoxy-D-manno-octulosonate 8-phosphate + Orthophosphate <=> Phosphoenolpyruvate + D-Arabinose 5-phosphate + H2O (R03254, EC 2.5.1.55). Catalysed by 2-dehydro-3-deoxyphosphooctonate aldolase (KDO 8-P synthase): kdsA (MWH26_12725).
3. 3-Deoxy-D-manno-octulosonate 8-phosphate <=> 3-Deoxy-D-manno-octulosonate. 3-Deoxy-D-manno-octulosonate 8-phosphate + H2O <=> 3-Deoxy-D-manno-octulosonate + Orthophosphate (R03350, EC 3.1.3.45). Catalysed by 3-deoxy-D-manno-octulosonate 8-phosphate phosphatase (KDO 8-P phosphatase): MWH26_01190.
4. 3-Deoxy-D-manno-octulosonate <=> CMP-3-deoxy-D-manno-octulosonate. CTP + 3-Deoxy-D-manno-octulosonate <=> Diphosphate + CMP-3-deoxy-D-manno-octulosonate (R03351, EC 2.7.7.38). Catalysed by 3-deoxy-manno-octulosonate cytidylyltransferase (CMP-KDO synthetase): kdsB (MWH26_09945).

Histidine degradation, histidine => N-formiminoglutamate => glutamate (module M00045, complete in this genome):
1. L-Histidine <=> Urocanate. L-Histidine <=> Urocanate + Ammonia (R01168, EC 4.3.1.3). Catalysed by histidine ammonia-lyase: hutH (MWH26_06590).
2. Urocanate <=> 4-Imidazolone-5-propanoate. 4-Imidazolone-5-propanoate <=> Urocanate + H2O (R02914, EC 4.2.1.49). Catalysed by urocanate hydratase: hutU (MWH26_05390).
3. 4-Imidazolone-5-propanoate <=> N-Formimino-L-glutamate. 4-Imidazolone-5-propanoate + H2O <=> N-Formimino-L-glutamate (R02288, EC 3.5.2.7). Catalysed by imidazolonepropionase: hutI (MWH26_05520).
4. N-Formimino-L-glutamate <=> N-Formyl-L-glutamate. Reaction R02286.
5. N-Formyl-L-glutamate <=> L-Glutamate. Reaction R00525.
- Alternative to steps 4-5: N-Formimino-L-glutamate <=> L-Glutamate. N-Formimino-L-glutamate + H2O <=> L-Glutamate + Formamide (R02285, EC 3.5.3.8). Catalysed by formiminoglutamase: MWH26_05360.

Glycine cleavage system (module M00621, complete in this genome):
1. Glycine + Lipoylprotein <=> [Protein]-S8-aminomethyldihydrolipoyllysine + CO2 (R03425, EC 1.4.4.2). Catalysed by glycine cleavage system P protein (glycine dehydrogenase): gcvP (MWH26_16520).
2. [Protein]-S8-aminomethyldihydrolipoyllysine + Tetrahydrofolate <=> Dihydrolipoylprotein + 5,10-Methylenetetrahydrofolate + Ammonia (R04125, EC 2.1.2.10). Catalysed by glycine cleavage system T protein (aminomethyltransferase): gcvT (MWH26_13105).
3. Dihydrolipoylprotein <=> Lipoylprotein. Dihydrolipoylprotein + NAD+ <=> Lipoylprotein + NADH + H+ (R03815, EC 1.8.1.4). Catalysed by dihydrolipoyl dehydrogenase: lpdA.
4. From the substrate of step 2: Glycine + Tetrahydrofolate <=> Ammonia + 5,10-Methylenetetrahydrofolate. Glycine + Tetrahydrofolate + NAD+ <=> 5,10-Methylenetetrahydrofolate + Ammonia + CO2 + NADH + H+ (R01221, EC 1.4.1.27). Catalysed by glycine cleavage system P protein (glycine dehydrogenase): gcvP; dihydrolipoyl dehydrogenase: lpdA; glycine cleavage system T protein (aminomethyltransferase): gcvT; glycine cleavage system H protein: gcvH (MWH26_15755).

Galactose degradation, Leloir pathway, galactose => alpha-D-glucose-1P (module M00632, complete in this genome):
1. D-Galactose <=> alpha-D-Galactose (R10619, EC 5.1.3.3). Catalysed by aldose 1-epimerase: MWH26_01890, MWH26_11020.
2. alpha-D-Galactose <=> alpha-D-Galactose 1-phosphate. ATP + alpha-D-Galactose <=> ADP + alpha-D-Galactose 1-phosphate (R01092, EC 2.7.1.6). Catalysed by galactokinase: galK (MWH26_01865), galK (MWH26_17225).
3. alpha-D-Galactose 1-phosphate + UDP-glucose <=> UDP-alpha-D-galactose + D-Glucose 1-phosphate. UDP-glucose + alpha-D-Galactose 1-phosphate <=> D-Glucose 1-phosphate + UDP-alpha-D-galactose (R00955, EC 2.7.7.12). Catalysed by UDPglucose--hexose-1-phosphate uridylyltransferase: MWH26_01860.
4. UDP-alpha-D-galactose <=> UDP-glucose. UDP-glucose <=> UDP-alpha-D-galactose (R00291, EC 5.1.3.2). Catalysed by UDP-glucose 4-epimerase: galE (MWH26_18655).

Leucine biosynthesis, 2-oxoisovalerate => 2-oxoisocaproate (module M00432, complete in this genome):
1. 3-Methyl-2-oxobutanoic acid + Acetyl-CoA <=> alpha-Isopropylmalate. alpha-Isopropylmalate + CoA <=> Acetyl-CoA + 3-Methyl-2-oxobutanoic acid + H2O (R01213, EC 2.3.3.13). Catalysed by 2-isopropylmalate synthase: MWH26_11915.
2. alpha-Isopropylmalate => (2R,3S)-3-Isopropylmalate. alpha-Isopropylmalate <=> 2-Isopropylmaleate + H2O (R03968, EC 4.2.1.33). Catalysed by 3-isopropylmalate/(R)-2-methylmalate dehydratase large subunit: leuC (MWH26_11920); 3-isopropylmalate/(R)-2-methylmalate dehydratase small subunit: leuD (MWH26_11925). Then: (2R,3S)-3-Isopropylmalate <=> 2-Isopropylmaleate + H2O (R04001, EC 4.2.1.33). Catalysed by 3-isopropylmalate/(R)-2-methylmalate dehydratase large subunit: leuC; 3-isopropylmalate/(R)-2-methylmalate dehydratase small subunit: leuD.
3. (2R,3S)-3-Isopropylmalate <=> 4-Methyl-2-oxopentanoate. (2R,3S)-3-Isopropylmalate + NAD+ <=> (2S)-2-Isopropyl-3-oxosuccinate + NADH + H+ (R04426, EC 1.1.1.85). Catalysed by 3-isopropylmalate dehydrogenase: leuB (MWH26_11930). Then: 4-Methyl-2-oxopentanoate + CO2 <=> (2S)-2-Isopropyl-3-oxosuccinate (R01652). Non-enzymatic.

Fatty acid biosynthesis, initiation (module M00082, complete in this genome):
1. Acetyl-CoA <=> Malonyl-CoA. ATP + Acetyl-CoA + HCO3- <=> ADP + Orthophosphate + Malonyl-CoA (R00742, EC 6.4.1.2). Catalysed by acetyl-CoA carboxylase, biotin carboxylase subunit: accC (MWH26_06810), accC (MWH26_08275); acetyl-CoA carboxylase carboxyl transferase subunit alpha: MWH26_09410; acetyl-CoA carboxylase carboxyl transferase subunit beta: accD (MWH26_13865); acetyl-CoA carboxylase biotin carboxyl carrier protein: accB (MWH26_06815).
2. Malonyl-CoA <=> Malonyl-[acyl-carrier protein]. Malonyl-CoA + Acyl-carrier protein <=> CoA + Malonyl-[acyl-carrier protein] (R01626, EC 2.3.1.39). Catalysed by [acyl-carrier-protein] S-malonyltransferase: fabD (MWH26_04255).
3. From the substrate of step 1: Acetyl-CoA <=> Acetyl-[acyl-carrier protein]. Reaction R01624.
4. Acetyl-[acyl-carrier protein] + Malonyl-[acyl-carrier protein] <=> Acetoacetyl-[acp]. Reaction R04355 (fabF), as in step 1 of module M00083.
- Alternative to steps 3-4: Acetyl-CoA + Malonyl-[acyl-carrier protein] <=> Acetoacetyl-[acp]. Acetyl-CoA + Malonyl-[acyl-carrier protein] <=> Acetoacetyl-[acp] + CoA + CO2 (R10707, EC 2.3.1.180). Catalysed by 3-oxoacyl-[acyl-carrier-protein] synthase III: MWH26_06825, MWH26_07945, MWH26_12150, MWH26_19270.

dTDP-L-Rha biosynthesis, Glc-1P => dTDP-L-Rha (module M00793, complete in this genome):
1. D-Glucose 1-phosphate <=> dTDP-glucose. dTTP + D-Glucose 1-phosphate <=> Diphosphate + dTDP-glucose (R02328, EC 2.7.7.24). Catalysed by glucose-1-phosphate thymidylyltransferase: MWH26_00060, MWH26_15685, rfbA (MWH26_18670).
2. dTDP-glucose <=> dTDP-4-oxo-6-deoxy-D-glucose. dTDP-glucose <=> dTDP-4-oxo-6-deoxy-D-glucose + H2O (R06513, EC 4.2.1.46). Catalysed by dTDP-glucose 4,6-dehydratase: MWH26_02680, rfbB (MWH26_18660).
3. dTDP-4-oxo-6-deoxy-D-glucose <=> dTDP-4-dehydro-beta-L-rhamnose (R06514, EC 5.1.3.13). Catalysed by dTDP-4-dehydrorhamnose 3,5-epimerase: rfbC (MWH26_05005), rfbC (MWH26_16015).
4. dTDP-4-dehydro-beta-L-rhamnose <=> dTDP-L-rhamnose. dTDP-L-rhamnose + NADP+ <=> dTDP-4-dehydro-beta-L-rhamnose + NADPH + H+ (R02777, EC 1.1.1.133). Catalysed by dTDP-4-dehydrorhamnose reductase: rfbD (MWH26_02100), MWH26_14160, MWH26_14650, MWH26_14655.

Lipoic acid biosynthesis, plants and bacteria, octanoyl-ACP => dihydrolipoyl-E2/H (module M00881, complete in this genome):
1. Octanoyl-[acp] <=> [Lipoyl-carrier protein E2]-N6-octanoyl-L-lysine. Octanoyl-[acp] + Lipoyl-carrier protein E2 <=> [Lipoyl-carrier protein E2]-N6-octanoyl-L-lysine + Acyl-carrier protein (R12427, EC 2.3.1.181). Catalysed by lipoyl(octanoyl) transferase: lipB (MWH26_00180).
2. [Lipoyl-carrier protein E2]-N6-octanoyl-L-lysine <=> Enzyme N6-(dihydrolipoyl)lysine. [Lipoyl-carrier protein E2]-N6-octanoyl-L-lysine + [Fe-S] cluster scaffold protein carrying a [4Fe-4S]2+ cluster + 2 S-Adenosyl-L-methionine + 2 Reduced [2Fe-2S] ferredoxin + 8 H+ <=> Enzyme N6-(dihydrolipoyl)lysine + [Fe-S] cluster scaffold protein + 2 Hydrogen sulfide + 4 Fe2+ + 2 L-Methionine + 2 5'-Deoxyadenosine + 2 Oxidized [2Fe-2S] ferredoxin (R12423, EC 2.8.1.8). Catalysed by lipoyl synthase: lipA (MWH26_16535).
3. From the substrate of step 1: Octanoyl-[acp] <=> [Glycine cleavage system H]-N6-octanoyl-L-lysine. Octanoyl-[acp] + Glycine cleavage system H <=> [Glycine cleavage system H]-N6-octanoyl-L-lysine + Acyl-carrier protein (R12428, EC 2.3.1.181). Catalysed by lipoyl(octanoyl) transferase: lipB.
4. [Glycine cleavage system H]-N6-octanoyl-L-lysine <=> Dihydrolipoylprotein. [Glycine cleavage system H]-N6-octanoyl-L-lysine + [Fe-S] cluster scaffold protein carrying a [4Fe-4S]2+ cluster + 2 S-Adenosyl-L-methionine + 2 Reduced [2Fe-2S] ferredoxin + 8 H+ <=> Dihydrolipoylprotein + [Fe-S] cluster scaffold protein + 2 Hydrogen sulfide + 4 Fe2+ + 2 L-Methionine + 2 5'-Deoxyadenosine + 2 Oxidized [2Fe-2S] ferredoxin (R12424, EC 2.8.1.8). Catalysed by lipoyl synthase: lipA.

Proline metabolism (module M00972, complete in this genome):
1. L-Ornithine <=> L-Glutamate 5-semialdehyde. L-Ornithine + 2-Oxoglutarate <=> L-Glutamate 5-semialdehyde + L-Glutamate (R00667, EC 2.6.1.13). Catalysed by ornithine--oxo-acid transaminase: rocD (MWH26_16790).
2. L-Glutamate 5-semialdehyde <=> (S)-1-Pyrroline-5-carboxylate. L-Glutamate 5-semialdehyde <=> (S)-1-Pyrroline-5-carboxylate + H2O (R03314). Non-enzymatic.
3. (S)-1-Pyrroline-5-carboxylate <=> L-Proline. L-Proline + NAD+ <=> (S)-1-Pyrroline-5-carboxylate + NADH + H+ (R01248, EC 1.5.1.2). Catalysed by pyrroline-5-carboxylate reductase: proC (MWH26_07610). Alternatively: L-Proline + NADP+ <=> (S)-1-Pyrroline-5-carboxylate + NADPH + H+ (R01251, EC 1.5.1.2). Catalysed by pyrroline-5-carboxylate reductase: proC.
4. L-Proline <=> (S)-1-Pyrroline-5-carboxylate. L-Proline + Quinone <=> (S)-1-Pyrroline-5-carboxylate + Hydroquinone (R01253, EC 1.5.5.2). Catalysed by proline dehydrogenase: MWH26_03175.

Guanine ribonucleotide degradation, GMP => Urate (module M00959, complete in this genome):
1. GMP <=> Guanosine. GMP + H2O <=> Guanosine + Orthophosphate (R01227, EC 3.1.3.5). Catalysed by 5'-nucleotidase: MWH26_13270; 5'/3'-nucleotidase: surE (MWH26_07645).
2. Guanosine <=> Guanine. Guanosine + Orthophosphate <=> Guanine + alpha-D-Ribose 1-phosphate (R02147, EC 2.4.2.1). Catalysed by purine-nucleoside phosphorylase: MWH26_03835.
3. Guanine <=> Xanthine. Guanine + H2O <=> Xanthine + Ammonia (R01676, EC 3.5.4.3). Catalysed by guanine deaminase: MWH26_06315.
4. Xanthine <=> Urate. Xanthine + NAD+ + H2O <=> Urate + NADH + H+ (R02103, EC 1.17.1.4). Catalysed by xanthine dehydrogenase YagR molybdenum-binding subunit: MWH26_03105, MWH26_05680, MWH26_10180, MWH26_11075; xanthine dehydrogenase YagS FAD-binding subunit: MWH26_05675, MWH26_10185, MWH26_11070; xanthine dehydrogenase small subunit: MWH26_02570; xanthine dehydrogenase large subunit: MWH26_02565; xanthine dehydrogenase YagT iron-sulfur-binding subunit: MWH26_05670, MWH26_10190, MWH26_11065.

UDP-GalNAcA biosynthesis, UDP-GlcNAc => UDP-GalNAcA (module M01036, complete in this genome):
1. UDP-N-acetyl-alpha-D-glucosamine <=> UDP-N-acetyl-2-amino-2-deoxy-D-glucuronate. UDP-N-acetyl-alpha-D-glucosamine + 2 NAD+ + H2O <=> UDP-N-acetyl-2-amino-2-deoxy-D-glucuronate + 2 NADH + 2 H+ (R00421, EC 1.1.1.136). Catalysed by UDP-N-acetyl-D-glucosamine/UDP-N-acetyl-D-galactosamine dehydrogenase: MWH26_18650.
2. UDP-N-acetyl-2-amino-2-deoxy-D-glucuronate <=> UDP-N-acetyl-D-galactosaminuronic acid (R08706, EC 5.1.3.45). Catalysed by UDP-N-acetylglucosamine/UDP-N-acetyl-alpha-D-glucosaminouronate 4-epimerase: MWH26_18665.
3. From the substrate of step 1: UDP-N-acetyl-alpha-D-glucosamine <=> UDP-N-acetyl-D-galactosamine (R00418, EC 5.1.3.7). Catalysed by UDP-N-acetylglucosamine/UDP-N-acetyl-alpha-D-glucosaminouronate 4-epimerase: MWH26_18665.
4. UDP-N-acetyl-D-galactosamine <=> UDP-N-acetyl-D-galactosaminuronic acid. UDP-N-acetyl-D-galactosamine + 2 NAD+ + H2O <=> UDP-N-acetyl-D-galactosaminuronic acid + 2 NADH + 2 H+ (R06894, EC 1.1.1.-). Catalysed by UDP-N-acetyl-D-glucosamine/UDP-N-acetyl-D-galactosamine dehydrogenase: MWH26_18650.

Astaxanthin biosynthesis, beta-carotene => astaxanthin (module M01044, complete in this genome):
1. beta-Carotene <=> Echinenone. beta-Carotene + 2 Reduced acceptor + 2 Oxygen <=> Echinenone + 2 Acceptor + 3 H2O (R05345, EC 1.14.99.63). Catalysed by beta-carotene/zeaxanthin 4-ketolase: MWH26_04125.
2. Echinenone <=> Canthaxanthin. Echinenone + 2 Reduced acceptor + 2 Oxygen <=> Canthaxanthin + 2 Acceptor + 3 H2O (R07563, EC 1.14.99.63). Catalysed by beta-carotene/zeaxanthin 4-ketolase: MWH26_04125.
3. Canthaxanthin <=> Phoenicoxanthin. Canthaxanthin + 2 Reduced ferredoxin + H+ + Oxygen <=> Phoenicoxanthin + 2 Oxidized ferredoxin + H2O (R07568, EC 1.14.15.24). Catalysed by beta-carotene 3-hydroxylase: MWH26_04085.
4. Phoenicoxanthin <=> Astaxanthin. Phoenicoxanthin + 2 Reduced ferredoxin + H+ + Oxygen <=> Astaxanthin + 2 Oxidized ferredoxin + H2O (R07572, EC 1.14.15.24). Catalysed by beta-carotene 3-hydroxylase: MWH26_04085.

dTDP-D-Fuc4NAc biosynthesis, Glc-1P => dTDP-D-Fuc4NAc (module M01025, complete in this genome):
1. D-Glucose 1-phosphate <=> dTDP-glucose. Reaction R02328 (MWH26_00060, MWH26_15685, rfbA), as in step 1 of module M00793.
2. dTDP-glucose <=> dTDP-4-oxo-6-deoxy-D-glucose. Reaction R06513 (MWH26_02680, rfbB), as in step 2 of module M00793.
3. dTDP-4-oxo-6-deoxy-D-glucose <=> dTDP-4-amino-4,6-dideoxy-D-galactose. dTDP-4-amino-4,6-dideoxy-D-galactose + 2-Oxoglutarate <=> dTDP-4-oxo-6-deoxy-D-glucose + L-Glutamate (R04438, EC 2.6.1.59). Catalysed by dTDP-4-amino-4,6-dideoxygalactose transaminase: rffA (MWH26_02770).
4. dTDP-4-amino-4,6-dideoxy-D-galactose <=> dTDP-4-acetamido-4,6-dideoxy-alpha-D-galactose. Acetyl-CoA + dTDP-4-amino-4,6-dideoxy-D-galactose <=> CoA + dTDP-4-acetamido-4,6-dideoxy-alpha-D-galactose (R10142, EC 2.3.1.210). Catalysed by dTDP-4-amino-4,6-dideoxy-D-galactose acyltransferase: MWH26_02690.

Zeaxanthin biosynthesis, lycopene => beta-carotene => zeaxanthin (module M01045, complete in this genome):
1. Lycopene <=> gamma-Carotene (R05341, EC 5.5.1.19). Catalysed by lycopene beta-cyclase: MWH26_18955.
2. gamma-Carotene <=> beta-Carotene (R03824, EC 5.5.1.19). Catalysed by lycopene beta-cyclase: MWH26_18955.
3. beta-Carotene => beta-Cryptoxanthin. beta-Carotene + 2 Reduced ferredoxin + H+ + Oxygen <=> beta-Cryptoxanthin + 2 Oxidized ferredoxin + H2O (R07558, EC 1.14.15.24). Catalysed by beta-carotene 3-hydroxylase: MWH26_04085.
4. beta-Cryptoxanthin => Zeaxanthin. beta-Cryptoxanthin + 2 Reduced ferredoxin + H+ + Oxygen <=> Zeaxanthin + 2 Oxidized ferredoxin + H2O (R07559, EC 1.14.15.24). Catalysed by beta-carotene 3-hydroxylase: MWH26_04085.

Phosphatidylethanolamine (PE) biosynthesis, PA => PS => PE (module M00093, complete in this genome):
1. Phosphatidate <=> CDP-diacylglycerol. CTP + Phosphatidate <=> Diphosphate + CDP-diacylglycerol (R01799, EC 2.7.7.41). Catalysed by phosphatidate cytidylyltransferase: MWH26_18610.
2. CDP-diacylglycerol <=> Phosphatidylserine. CDP-diacylglycerol + L-Serine <=> CMP + Phosphatidylserine (R01800, EC 2.7.8.8). Catalysed by CDP-diacylglycerol---serine O-phosphatidyltransferase: pssA (MWH26_01120).
3. Phosphatidylserine <=> Phosphatidylethanolamine. Phosphatidylserine <=> Phosphatidylethanolamine + CO2 (R02055, EC 4.1.1.65). Catalysed by phosphatidylserine decarboxylase: MWH26_18620.
